Sulfur metabolism in [Clostridium] sp. L2-50 (metagenomic species pangenome msp_0223)
Subsystem of Gut microbiome atlas model msp_0223, a genome-scale metabolic model of [Clostridium] sp. L2-50 (metagenomic species pangenome msp_0223). It holds 3 reactions.
The model file names no subsystems; reactions are grouped by the subsystem or pathway that their identifiers have in BiGG, VMH, KEGG or MetaCyc, so a group may be only a fragment of its pathway.

1. 3'-Phospho-5'-adenylyl sulfate 3'(2')-phosphohydrolase, EC 3.1.3.7
   H2O + 3-phosphoadenylylsulfate -> Phosphate + H+ + APS  (cytosol)

2. Sulfur:oxygen oxidoreductase, EC 1.13.11.18
   H2O + O2 + S -> H+ + Sulfite  (cytosol)

3. Sulfite:oxygen oxidoreductase, EC 1.8.3.1
   H2O + O2 + Sulfite -> H2O2 + Sulfate + H+  (cytosol)